De Novo Triacylglycerol Biosynthesis TG(10:0/18:0/16:0) (SMP0158730)

Organism: Bos taurus
Category: Metabolite Pathway / Metabolic
Propagated by homology from SMP0026927

Reactions among these elements
1. Dihydroxyacetone phosphate + NADH => Glycerol 3-phosphate + NAD; catalysed by Glycerol-3-phosphate dehydrogenase [NAD(+)], cytoplasmic (GPD1)
2. Decanoyl-CoA + Glycerol 3-phosphate => Coenzyme A + LysoPA(10:0/0:0); catalysed by Glycerol-3-phosphate acyltransferase (GNPAT), glycerol-3-phosphate acyltransferase
3. LysoPA(10:0/0:0) + Stearoyl-CoA => Coenzyme A + PA(10:0/18:0); catalysed by 1-Acyl-sn-glycerol-3-phosphate acyltransferase (AGPAT1)
4. PA(10:0/18:0) + Water => DG(10:0/18:0/0:0) + Phosphate; catalysed by Phosphatidate phosphatase

Proteins
Glycerol-3-phosphate dehydrogenase [NAD(+)], cytoplasmic (GPD1, Q5EA88); Glycerol-3-phosphate dehydrogenase [NAD(+)], cytoplasmic (GPD1, Q2HJE6); Glycerol-3-phosphate acyltransferase; 1-acyl-sn-glycerol-3-phosphate acyltransferase

Genes in the diagram
GPAM, AGPAT1, LPIN1, DGAT1

Metabolites
Coenzyme A; Decanoyl-CoA; DG(10:0/18:0/0:0); Dihydroxyacetone phosphate; Glycerol 3-phosphate; Hydrogen Ion; LysoPA(10:0/0:0); NAD; NADH; PA(10:0/18:0); Phosphate; Stearoyl-CoA; TG(10:0/18:0/16:0); Water

Summary
A triglyceride (TG, triacylglycerol, TAG, or triacylglyceride) is an ester derived from glycerol and three fatty acids. Triglycerides are the main constituents of body fat in humans and other animals, as well as vegetable fat. They are also present in the blood to enable the bidirectional transference of adipose fat and blood glucose from the liver, and are a major component of human skin oils. (Wikipedia) De novo biosynthesis of triglycerides is also known as the phosphatidic acid pathway, and it is mainly associated with the liver and adipose tissue. All membrane-localized enzymes are coloured dark green in the image. First, dihydroxyacetone phosphate (or glycerone phosphate) from glycolysis is used by the cytosolic enzyme glycerol-3-phosphate dehydrogenase [NAD(+)] to synthesize sn-glycerol 3-phosphate. Second, the mitochondrial outer membrane enzyme glycerol-3-phosphate acyltransferase esterifies an acyl-group to the sn-1 position of sn-glycerol 3-phosphate to form 1-acyl-sn-glycerol 3-phosphate (lysophosphatidic acid or LPA). The next three steps are localized to the endoplasmic reticulum membrane. The enzyme 1-acyl-sn-glycerol-3-phosphate acyltransferase converts LPA into phosphatidic acid (1,2-diacyl-sn-glycerol 3-phosphate) by esterifying an acyl-group to the sn-2 position of the glycerol backbone. Next, magnesium-dependent phosphatidate phosphatase catalyzes the conversion of phosphatidic acid into diacylglycerol. Last, the enzyme diacylglycerol O-acyltransferase synthesizes triacylglycerol from diacylglycerol and a fatty acyl-CoA.

References
PMID 16305752, PMID 16276094, PMID 11860120, PMID 19393038, PMID 11827942, PMID 12077321